Lactobacillus plantarum strain FlyG2.1.8 (Tjmoutinho/Lactobacillus): D-Glutamine and D-glutamate metabolism
Organism: Lactiplantibacillus plantarum
3 reactions and 3 genes.
The model file names no subsystems; reactions are grouped by the subsystem or pathway that their identifiers have in BiGG, VMH, KEGG or MetaCyc, so a group may be only a fragment of its pathway.

1. glutamate racemase (rxn00193_c), EC 5.1.1.3
   L-Glutamate <=> D-Glutamate  (cytosol)
   Genes: 1590_._603_._peg_._1662 or 1590_._603_._peg_._979

2. UDP-N-acetylmuramoyl-L-alanine:D-glutamate ligase(ADP-forming) (rxn02008_c), EC 6.3.2.9
   ATP + D-Glutamate + UDP-N-acetylmuramoyl-L-alanine => ADP + Phosphate + H+ + UDP-N-acetylmuramoyl-L-alanyl-D-glutamate  (cytosol)
   Genes: 1590_._603_._peg_._989

3. UDP-N-acetylmuramate:L-alanine ligase (ADP-forming) (rxn02286_c), EC 6.3.2.8
   ATP + L-Alanine + UDP-MurNAc => ADP + Phosphate + H+ + UDP-N-acetylmuramoyl-L-alanine  (cytosol)